Histidine metabolism in an organism or community that the file does not name
Subsystem of E. coli iJR904 (bioasp/meneco-pp), a genome-scale metabolic model of an organism or community that the file does not name. It holds 6 reactions.
The model file names no subsystems; reactions are grouped by the subsystem or pathway that their identifiers have in BiGG, VMH, KEGG or MetaCyc, so a group may be only a fragment of its pathway.

- ATP C10H12N5O13P3 + 5-Phospho-alpha-D-ribose 1-diphosphate → 1-(5-Phosphoribosyl)-ATP + Diphosphate in the cytosol. ATP phosphoribosyltransferase (EC 2.4.2.17), no gene assigned.
- gln-L + 5-[(5-phospho-1-deoxyribulos-1-ylamino)methylideneamino]-1-(5-phosphoribosyl)imidazole-4-carboxamide → H+ + glu-L + D-erythro-1-(Imidazol-4-yl)glycerol 3-phosphate + 5-Amino-1-(5-Phospho-D-ribosyl)imidazole-4-carboxamide in the cytosol. Imidazole-glycerol-3-phosphate synthase (EC 2.4.2.-, 4.1.3.-, 4.3.2.), no gene assigned.
- D-erythro-1-(Imidazol-4-yl)glycerol 3-phosphate → 3-(Imidazol-4-yl)-2-oxopropyl phosphate + H2O in the cytosol. Imidazoleglycerol-phosphate dehydratase (EC 4.2.1.19), no gene assigned.
- glu-L + 3-(Imidazol-4-yl)-2-oxopropyl phosphate → 2-Oxoglutarate + L-Histidinol phosphate in the cytosol. Histidinol-phosphate transaminase (EC 2.6.1.9), no gene assigned.
- H2O + L-Histidinol phosphate → Phosphate + L-Histidinol in the cytosol. Histidinol-phosphatase (EC 3.1.3.15), no gene assigned.
- H2O + 1-(5-Phosphoribosyl)-AMP → 1-(5-Phosphoribosyl)-5-[(5-phosphoribosylamino)methylideneamino]imidazole-4-carboxamide in the cytosol. Phosphoribosyl-AMP cyclohydrolase (EC 3.5.4.19), no gene assigned.